Nucleotide metabolism - Bradyrhizobium commune
KEGG pathway bcou01232
Organism: Bradyrhizobium commune (Prokaryotes > Bacteria > Alphaproteobacteria > Bradyrhizobium)
Derived from the reference map by orthology, which does not show that the pathway is active here.
Class: Pathway map

Guanine ribonucleotide biosynthesis, IMP => GDP,GTP (module M00050, complete in this genome):
1) IMP => Xanthosine 5'-phosphate. IMP + NAD+ + H2O <=> Xanthosine 5'-phosphate + NADH + H+ (R01130, EC 1.1.1.205). Catalysed by IMP dehydrogenase: guaB (IC761_21285).
2) Xanthosine 5'-phosphate => GMP. ATP + Xanthosine 5'-phosphate + Ammonia <=> AMP + Diphosphate + GMP (R01230, EC 6.3.5.2). Catalysed by GMP synthase (glutamine-hydrolysing): IC761_01400, guaA (IC761_21235). Alternatively: ATP + Xanthosine 5'-phosphate + L-Glutamine + H2O <=> AMP + Diphosphate + GMP + L-Glutamate (R01231, EC 6.3.5.2). Catalysed by GMP synthase (glutamine-hydrolysing): IC761_01400, guaA.
3) GMP <=> GDP. ATP + GMP <=> ADP + GDP (R00332, EC 2.7.4.8). Catalysed by guanylate kinase: gmk (IC761_20800).
4) GDP <=> GTP. ATP + GDP <=> ADP + GTP (R00330, EC 2.7.4.6). Catalysed by nucleoside-diphosphate kinase: ndk (IC761_20675).

Pyrimidine ribonucleotide biosynthesis, UMP => UDP/UTP,CDP/CTP (module M00052, complete in this genome):
1) UMP <=> UDP. ATP + UMP <=> ADP + UDP (R00158, EC 2.7.4.22). Catalysed by uridylate kinase: IC761_16835.
2) UDP <=> UTP. ATP + UDP <=> ADP + UTP (R00156, EC 2.7.4.6). Catalysed by nucleoside-diphosphate kinase: ndk.
3) UTP => CTP. ATP + UTP + Ammonia <=> ADP + Orthophosphate + CTP (R00571, EC 6.3.4.2). Catalysed by CTP synthase: IC761_17035. Alternatively: ATP + UTP + L-Glutamine + H2O <=> ADP + Orthophosphate + CTP + L-Glutamate (R00573, EC 6.3.4.2). Catalysed by CTP synthase: IC761_17035.
4) CTP <=> CDP. ATP + CDP <=> ADP + CTP (R00570, EC 2.7.4.6). Catalysed by nucleoside-diphosphate kinase: ndk.

Adenine ribonucleotide degradation, AMP => Urate (module M00958, complete in this genome):
1) AMP => IMP. Reaction R00181. No gene is listed for this step.
2) IMP => Inosine. IMP + H2O <=> Inosine + Orthophosphate (R01126, EC 3.1.3.5). Catalysed by 5'-nucleotidase: IC761_25990; 5'/3'-nucleotidase: surE (IC761_17325).
3) From the substrate of step 1: AMP => Adenosine. AMP + H2O <=> Adenosine + Orthophosphate (R00183, EC 3.1.3.5). Catalysed by 5'-nucleotidase: IC761_25990; 5'/3'-nucleotidase: surE.
4) Adenosine => Inosine. Adenosine + H2O <=> Inosine + Ammonia (R01560, EC 3.5.4.4). Catalysed by purine-nucleoside/S-methyl-5'-thioadenosine phosphorylase / adenosine deaminase: pgeF (IC761_31390).
5) Inosine <=> Hypoxanthine. Inosine + Orthophosphate <=> Hypoxanthine + alpha-D-Ribose 1-phosphate (R01863, EC 2.4.2.1). Catalysed by purine-nucleoside/S-methyl-5'-thioadenosine phosphorylase / adenosine deaminase: pgeF.
6) Hypoxanthine => Xanthine. Hypoxanthine + NAD+ + H2O <=> Xanthine + NADH + H+ (R01768, EC 1.17.1.4). Catalysed by xanthine dehydrogenase YagR molybdenum-binding subunit: IC761_24230, IC761_28650; xanthine dehydrogenase YagS FAD-binding subunit: IC761_24235, IC761_28655; xanthine dehydrogenase YagT iron-sulfur-binding subunit: paoA (IC761_24240), IC761_28660.
7) Xanthine => Urate. Xanthine + NAD+ + H2O <=> Urate + NADH + H+ (R02103, EC 1.17.1.4). Catalysed by xanthine dehydrogenase YagR molybdenum-binding subunit: IC761_24230, IC761_28650; xanthine dehydrogenase YagS FAD-binding subunit: IC761_24235, IC761_28655; xanthine dehydrogenase YagT iron-sulfur-binding subunit: paoA, IC761_28660.

Adenine ribonucleotide biosynthesis, IMP => ADP,ATP (module M00049, complete in this genome):
1) IMP => N6-(1,2-Dicarboxyethyl)-AMP. GTP + IMP + L-Aspartate <=> GDP + Orthophosphate + N6-(1,2-Dicarboxyethyl)-AMP (R01135, EC 6.3.4.4). Catalysed by adenylosuccinate synthase: IC761_06485.
2) N6-(1,2-Dicarboxyethyl)-AMP => AMP. N6-(1,2-Dicarboxyethyl)-AMP <=> Fumarate + AMP (R01083, EC 4.3.2.2). Catalysed by adenylosuccinate lyase: IC761_13150.
3) AMP <=> ADP. ATP + AMP <=> 2 ADP (R00127, EC 2.7.4.3). Catalysed by adenylate kinase: IC761_14635.
4) ADP <=> ATP. ATP + NDP <=> ADP + Nucleoside triphosphate (R00331, EC 2.7.4.6). Catalysed by nucleoside-diphosphate kinase: ndk.

Deoxyribonucleotide biosynthesis, ADP/GDP/CDP/UDP => dATP/dGTP/dCTP/dUTP (module M00053, partly present):
1) ADP => dADP. dADP + Thioredoxin disulfide + H2O <=> Thioredoxin + ADP (R02017, EC 1.17.4.1). Catalysed by ribonucleoside-diphosphate reductase alpha chain: IC761_19975.
2) dADP <=> dATP. ATP + dADP <=> ADP + dATP (R01137, EC 2.7.4.6). Catalysed by nucleoside-diphosphate kinase: ndk.
3) New starting compound: GDP => dGDP. dGDP + Thioredoxin disulfide + H2O <=> GDP + Thioredoxin (R02019, EC 1.17.4.1). Catalysed by ribonucleoside-diphosphate reductase alpha chain: IC761_19975.
4) dGDP <=> dGTP. ATP + dGDP <=> ADP + dGTP (R01857, EC 2.7.4.6). Catalysed by nucleoside-diphosphate kinase: ndk.
5) New starting compound: CDP => dCDP. dCDP + Thioredoxin disulfide + H2O <=> Thioredoxin + CDP (R02024, EC 1.17.4.1). Catalysed by ribonucleoside-diphosphate reductase alpha chain: IC761_19975.
6) dCDP <=> dCTP. ATP + dCDP <=> ADP + dCTP (R02326, EC 2.7.4.6). Catalysed by nucleoside-diphosphate kinase: ndk.
7) New starting compound: UDP <=> dUDP. dUDP + Thioredoxin disulfide + H2O <=> Thioredoxin + UDP (R02018, EC 1.17.4.1). Catalysed by ribonucleoside-diphosphate reductase alpha chain: IC761_19975.
8) dUDP <=> dUTP. ATP + dUDP <=> ADP + dUTP (R02331, EC 2.7.4.6). Catalysed by nucleoside-diphosphate kinase: ndk.

Pyrimidine deoxyribonucleotide biosynthesis, UDP => dTTP (module M00938, partly present):
1) UDP <=> dUDP. Reaction R02018 (IC761_19975), as in step 7 of module M00053.
2) dUDP <=> dUTP. Reaction R02331 (ndk), as in step 8 of module M00053.
3) dUTP => dUMP. dUTP + H2O <=> dUMP + Diphosphate (R02100, EC 3.6.1.23). Catalysed by dUTP diphosphatase: dut (IC761_00370).
4) dUMP => dTMP. dUMP + 5,10-Methylenetetrahydrofolate <=> Dihydrofolate + dTMP (R02101, EC 2.1.1.45). Catalysed by thymidylate synthase: IC761_09485.
5) dTMP => dTDP. ATP + dTMP <=> ADP + dTDP (R02094, EC 2.7.4.9). Catalysed by dTMP kinase: IC761_18260.
6) dTDP <=> dTTP. ATP + dTDP <=> ADP + dTTP (R02093, EC 2.7.4.6). Catalysed by nucleoside-diphosphate kinase: ndk.

Guanine ribonucleotide degradation, GMP => Urate (module M00959, partly present):
1) GMP => Guanosine. GMP + H2O <=> Guanosine + Orthophosphate (R01227, EC 3.1.3.5). Catalysed by 5'-nucleotidase: IC761_25990; 5'/3'-nucleotidase: surE.
2) Guanosine <=> Guanine. Guanosine + Orthophosphate <=> Guanine + alpha-D-Ribose 1-phosphate (R02147, EC 2.4.2.1). Catalysed by purine-nucleoside/S-methyl-5'-thioadenosine phosphorylase / adenosine deaminase: pgeF.
3) Guanine => Xanthine. Reaction R01676. No gene is listed for this step.
4) Xanthine => Urate. Reaction R02103 (IC761_24230, IC761_28650, IC761_24235, IC761_28655, paoA, IC761_28660), as in step 7 of module M00958.

Further reactions:
AMP => Adenine. AMP + H2O <=> Adenine + D-Ribose 5-phosphate (R00182, EC 3.2.2.4). Catalysed by AMP nucleosidase: IC761_33660.
Adenine <=> AMP. AMP + Diphosphate <=> Adenine + 5-Phospho-alpha-D-ribose 1-diphosphate (R00190, EC 2.4.2.7). Catalysed by adenine phosphoribosyltransferase: IC761_26820.
Adenine => Hypoxanthine. Adenine + H2O <=> Hypoxanthine + Ammonia (R01244, EC 3.5.4.2). Catalysed by adenine deaminase: IC761_10815, IC761_23650.
dGTP => Deoxyguanosine. dGTP + H2O <=> Deoxyguanosine + Triphosphate (R01856, EC 3.1.5.1). Catalysed by dGTPase: IC761_17265.
dGMP => Deoxyguanosine. dGMP + H2O <=> Deoxyguanosine + Orthophosphate (R01968, EC 3.1.3.5, 3.1.3.89). Catalysed by 5'-nucleotidase: IC761_25990; 5'/3'-nucleotidase: surE; 5'-nucleotidase: IC761_26515.
Guanine => GMP. GMP + Diphosphate <=> Guanine + 5-Phospho-alpha-D-ribose 1-diphosphate (R01229, EC 2.4.2.22). Catalysed by xanthine phosphoribosyltransferase: gpt (IC761_13580).
dGMP <=> dGDP. ATP + dGMP <=> ADP + dGDP (R02090, EC 2.7.4.8). Catalysed by guanylate kinase: gmk.
Cytosine => Uracil. Cytosine + H2O <=> Uracil + Ammonia (R00974, EC 3.5.4.1). Catalysed by cytosine/creatinine deaminase: IC761_02690, IC761_21820, IC761_29210.
Uracil => UMP. UMP + Diphosphate <=> Uracil + 5-Phospho-alpha-D-ribose 1-diphosphate (R00966, EC 2.4.2.9). Catalysed by uracil phosphoribosyltransferase: upp (IC761_08005), upp (IC761_28985).
UMP => Uridine. UMP + H2O <=> Uridine + Orthophosphate (R00963, EC 3.1.3.5). Catalysed by 5'-nucleotidase: IC761_25990; 5'/3'-nucleotidase: surE.
CMP => Cytidine. CMP + H2O <=> Cytidine + Orthophosphate (R00511, EC 3.1.3.5). Catalysed by 5'-nucleotidase: IC761_25990; 5'/3'-nucleotidase: surE.
CMP <=> CDP. ATP + CMP <=> ADP + CDP (R00512, EC 2.7.4.25). Catalysed by CMP/dCMP kinase: IC761_00465.
Cytidine => Uridine. Cytidine + H2O <=> Uridine + Ammonia (R01878, EC 3.5.4.5). Catalysed by cytidine deaminase: IC761_05760, IC761_08630.
dUMP => dUDP. ATP + dUMP <=> ADP + dUDP (R02098, EC 2.7.4.9). Catalysed by dTMP kinase: IC761_18260.
dUMP => Deoxyuridine. dUMP + H2O <=> Deoxyuridine + Orthophosphate (R02102, EC 3.1.3.5, 3.1.3.89). Catalysed by 5'-nucleotidase: IC761_25990; 5'/3'-nucleotidase: surE; 5'-nucleotidase: IC761_26515.
dCMP => Deoxycytidine. dCMP + H2O <=> Deoxycytidine + Orthophosphate (R01664, EC 3.1.3.5, 3.1.3.89). Catalysed by 5'-nucleotidase: IC761_25990; 5'/3'-nucleotidase: surE; 5'-nucleotidase: IC761_26515.
dCMP <=> dCDP. ATP + dCMP <=> ADP + dCDP (R01665, EC 2.7.4.25). Catalysed by CMP/dCMP kinase: IC761_00465.
Deoxycytidine => Deoxyuridine. Deoxycytidine + H2O <=> Deoxyuridine + Ammonia (R02485, EC 3.5.4.5). Catalysed by cytidine deaminase: IC761_05760, IC761_08630.
dCTP => dUTP. dCTP + H2O <=> dUTP + Ammonia (R02325, EC 3.5.4.13). Catalysed by dCTP deaminase: IC761_34495.
dTMP => Thymidine. dTMP + H2O <=> Thymidine + Orthophosphate (R01569, EC 3.1.3.5, 3.1.3.89). Catalysed by 5'-nucleotidase: IC761_25990; 5'/3'-nucleotidase: surE; 5'-nucleotidase: IC761_26515.
dTTP => dTMP. dTTP + H2O <=> dTMP + Diphosphate (R11323, EC 3.6.1.9, 3.6.1.-). Catalysed by nucleoside triphosphate diphosphatase: mazG (IC761_18380); nucleoside triphosphate pyrophosphatase: IC761_01000, IC761_04575.
Adenosine <=> Adenine. Adenosine + Orthophosphate <=> Adenine + alpha-D-Ribose 1-phosphate (R01561, EC 2.4.2.1). Catalysed by purine-nucleoside/S-methyl-5'-thioadenosine phosphorylase / adenosine deaminase: pgeF.
Xanthine => Xanthosine 5'-phosphate. Xanthosine 5'-phosphate + Diphosphate <=> Xanthine + 5-Phospho-alpha-D-ribose 1-diphosphate (R02142, EC 2.4.2.22). Catalysed by xanthine phosphoribosyltransferase: gpt.
Xanthosine 5'-phosphate => Xanthosine. Xanthosine 5'-phosphate + H2O <=> Xanthosine + Orthophosphate (R02719, EC 3.1.3.5). Catalysed by 5'-nucleotidase: IC761_25990; 5'/3'-nucleotidase: surE.
ATP => AMP. ATP + H2O <=> AMP + Diphosphate (R00087, EC 3.6.1.9). Catalysed by nucleoside triphosphate diphosphatase: mazG.
GTP => GMP. GTP + H2O <=> GMP + Diphosphate (R00426, EC 3.6.1.9). Catalysed by nucleoside triphosphate diphosphatase: mazG.
UTP => UMP. UTP + H2O <=> UMP + Diphosphate (R00662, EC 3.6.1.9, 3.6.1.-). Catalysed by nucleoside triphosphate diphosphatase: mazG; nucleoside triphosphate pyrophosphatase: IC761_01000, IC761_04575.
CTP => CMP. CTP + H2O <=> CMP + Diphosphate (R00515, EC 3.6.1.9, 3.6.1.-). Catalysed by nucleoside triphosphate diphosphatase: mazG; nucleoside triphosphate pyrophosphatase: IC761_01000, IC761_04575.
XTP => Xanthosine 5'-phosphate. XTP + H2O <=> Xanthosine 5'-phosphate + Diphosphate (R02720, EC 3.6.1.66). Catalysed by XTP/dITP diphosphohydrolase: rdgB (IC761_00840).
dIDP <=> dITP. ATP + dIDP <=> ADP + dITP (R03530, EC 2.7.4.6). Catalysed by nucleoside-diphosphate kinase: ndk.
dITP => 2'-Deoxyinosine 5'-phosphate. dITP + H2O <=> 2'-Deoxyinosine 5'-phosphate + Diphosphate (R03531, EC 3.6.1.66). Catalysed by XTP/dITP diphosphohydrolase: rdgB.
2'-Deoxyinosine 5'-phosphate => Deoxyinosine. 2'-Deoxyinosine 5'-phosphate + H2O <=> Deoxyinosine + Orthophosphate (R12958, EC 3.1.3.5, 3.1.3.89). Catalysed by 5'-nucleotidase: IC761_25990; 5'/3'-nucleotidase: surE; 5'-nucleotidase: IC761_26515.
IDP <=> ITP. ATP + IDP <=> ADP + ITP (R00722, EC 2.7.4.6). Catalysed by nucleoside-diphosphate kinase: ndk.
dAMP <=> dADP. ATP + dAMP <=> ADP + dADP (R01547, EC 2.7.4.3). Catalysed by adenylate kinase: IC761_14635.
dAMP => Deoxyadenosine. dAMP + H2O <=> Deoxyadenosine + Orthophosphate (R02088, EC 3.1.3.5, 3.1.3.89). Catalysed by 5'-nucleotidase: IC761_25990; 5'/3'-nucleotidase: surE; 5'-nucleotidase: IC761_26515.

Modules complete in this genome:
Adenine ribonucleotide biosynthesis, IMP => ADP,ATP (M00049)
Guanine ribonucleotide biosynthesis, IMP => GDP,GTP (M00050)
Pyrimidine ribonucleotide biosynthesis, UMP => UDP/UTP,CDP/CTP (M00052)
Adenine ribonucleotide degradation, AMP => Urate (M00958)
